A KEGG organism pathway
Organism: Rhodospirillum rubrum F11 (Prokaryotes > Bacteria > Alphaproteobacteria > Rhodospirillum)
The steps and any description are KEGG's general ones. This genome's genes are matched to them by orthology.

Reaction sequence 1
(1) 5-Phospho-alpha-D-ribose 1-diphosphate + L-Glutamine => 5-Phosphoribosylamine. 5-Phosphoribosylamine + Diphosphate + L-Glutamate <=> L-Glutamine + 5-Phospho-alpha-D-ribose 1-diphosphate + H2O (R01072, EC 2.4.2.14). Catalysed by amidophosphoribosyltransferase: F11_02070.
(2) 5-Phosphoribosylamine => 5'-Phosphoribosylglycinamide. ATP + 5-Phosphoribosylamine + Glycine <=> ADP + Orthophosphate + 5'-Phosphoribosylglycinamide (R04144, EC 6.3.4.13). Catalysed by phosphoribosylamine---glycine ligase: F11_03310.
(3) 5'-Phosphoribosylglycinamide => 5'-Phosphoribosyl-N-formylglycinamide. 10-Formyltetrahydrofolate + 5'-Phosphoribosylglycinamide <=> Tetrahydrofolate + 5'-Phosphoribosyl-N-formylglycinamide (R04325, EC 2.1.2.2). Catalysed by phosphoribosylglycinamide formyltransferase 1: F11_11170.
(4) 5'-Phosphoribosyl-N-formylglycinamide => 2-(Formamido)-N1-(5'-phosphoribosyl)acetamidine. ATP + 5'-Phosphoribosyl-N-formylglycinamide + L-Glutamine + H2O <=> ADP + Orthophosphate + 2-(Formamido)-N1-(5'-phosphoribosyl)acetamidine + L-Glutamate (R04463, EC 6.3.5.3). Catalysed by phosphoribosylformylglycinamidine synthase subunit PurS: F11_03645; phosphoribosylformylglycinamidine synthase subunit PurQ / glutaminase: F11_03640; phosphoribosylformylglycinamidine synthase subunit PurL: F11_03635.
(5) 2-(Formamido)-N1-(5'-phosphoribosyl)acetamidine => Aminoimidazole ribotide. ATP + 2-(Formamido)-N1-(5'-phosphoribosyl)acetamidine <=> ADP + Orthophosphate + Aminoimidazole ribotide (R04208, EC 6.3.3.1). Catalysed by phosphoribosylformylglycinamidine cyclo-ligase: F11_11165.
(6) Aminoimidazole ribotide => 5-Carboxyamino-1-(5-phospho-D-ribosyl)imidazole. ATP + Aminoimidazole ribotide + HCO3- <=> ADP + Orthophosphate + 5-Carboxyamino-1-(5-phospho-D-ribosyl)imidazole (R07404, EC 6.3.4.18). Catalysed by 5-(carboxyamino)imidazole ribonucleotide synthase: F11_05415.
(7) 5-Carboxyamino-1-(5-phospho-D-ribosyl)imidazole <=> 1-(5-Phospho-D-ribosyl)-5-amino-4-imidazolecarboxylate (R07405, EC 5.4.99.18). Catalysed by 5-(carboxyamino)imidazole ribonucleotide mutase: F11_05410.
(8) 1-(5-Phospho-D-ribosyl)-5-amino-4-imidazolecarboxylate <=> 1-(5'-Phosphoribosyl)-5-amino-4-(N-succinocarboxamide)-imidazole. ATP + 1-(5-Phospho-D-ribosyl)-5-amino-4-imidazolecarboxylate + L-Aspartate <=> ADP + Orthophosphate + 1-(5'-Phosphoribosyl)-5-amino-4-(N-succinocarboxamide)-imidazole (R04591, EC 6.3.2.6). Catalysed by phosphoribosylaminoimidazole-succinocarboxamide synthase: F11_03650.
(9) 1-(5'-Phosphoribosyl)-5-amino-4-(N-succinocarboxamide)-imidazole <=> 1-(5'-Phosphoribosyl)-5-amino-4-imidazolecarboxamide. 1-(5'-Phosphoribosyl)-5-amino-4-(N-succinocarboxamide)-imidazole <=> Fumarate + 1-(5'-Phosphoribosyl)-5-amino-4-imidazolecarboxamide (R04559, EC 4.3.2.2). Catalysed by adenylosuccinate lyase: F11_10090, F11_03675.
(10) 1-(5'-Phosphoribosyl)-5-amino-4-imidazolecarboxamide => 1-(5'-Phosphoribosyl)-5-formamido-4-imidazolecarboxamide. 10-Formyltetrahydrofolate + 1-(5'-Phosphoribosyl)-5-amino-4-imidazolecarboxamide <=> Tetrahydrofolate + 1-(5'-Phosphoribosyl)-5-formamido-4-imidazolecarboxamide (R04560, EC 2.1.2.3). Catalysed by phosphoribosylaminoimidazolecarboxamide formyltransferase / IMP cyclohydrolase: purH (F11_18700).
(11) 1-(5'-Phosphoribosyl)-5-formamido-4-imidazolecarboxamide <=> IMP. IMP + H2O <=> 1-(5'-Phosphoribosyl)-5-formamido-4-imidazolecarboxamide (R01127, EC 3.5.4.10). Catalysed by phosphoribosylaminoimidazolecarboxamide formyltransferase / IMP cyclohydrolase: purH.

Reaction sequence 2
(1) IMP => Xanthosine 5'-phosphate. IMP + NAD+ + H2O <=> Xanthosine 5'-phosphate + NADH + H+ (R01130, EC 1.1.1.205). Catalysed by IMP dehydrogenase: F11_01235.
(2) Xanthosine 5'-phosphate => GMP. ATP + Xanthosine 5'-phosphate + Ammonia <=> AMP + Diphosphate + GMP (R01230, EC 6.3.5.2). Catalysed by GMP synthase (glutamine-hydrolysing): F11_17985, guaA (F11_01810). Alternatively: ATP + Xanthosine 5'-phosphate + L-Glutamine + H2O <=> AMP + Diphosphate + GMP + L-Glutamate (R01231, EC 6.3.5.2). Catalysed by GMP synthase (glutamine-hydrolysing): F11_17985, guaA.
(3) GMP <=> GDP. ATP + GMP <=> ADP + GDP (R00332, EC 2.7.4.8). Catalysed by guanylate kinase: gmk (F11_02195).
(4) GDP <=> GTP. ATP + GDP <=> ADP + GTP (R00330, EC 2.7.4.6). Catalysed by nucleoside-diphosphate kinase: ndk (F11_11175).

Reaction sequence 3
(1) IMP => N6-(1,2-Dicarboxyethyl)-AMP. GTP + IMP + L-Aspartate <=> GDP + Orthophosphate + N6-(1,2-Dicarboxyethyl)-AMP (R01135, EC 6.3.4.4). Catalysed by adenylosuccinate synthase: F11_10095, F11_05695.
(2) N6-(1,2-Dicarboxyethyl)-AMP => AMP. N6-(1,2-Dicarboxyethyl)-AMP <=> Fumarate + AMP (R01083, EC 4.3.2.2). Catalysed by adenylosuccinate lyase: F11_10090, F11_03675.
(3) AMP <=> ADP. ATP + AMP <=> 2 ADP (R00127, EC 2.7.4.3). Catalysed by adenylate kinase: F11_13700.
(4) ADP <=> ATP. ATP + NDP <=> ADP + Nucleoside triphosphate (R00331, EC 2.7.4.6). Catalysed by nucleoside-diphosphate kinase: ndk.

Reaction sequence 4
(1) ADP => dADP. dADP + Thioredoxin disulfide + H2O <=> Thioredoxin + ADP (R02017, EC 1.17.4.1). Catalysed by ribonucleoside-diphosphate reductase alpha chain: F11_12540, F11_16690, F11_07460; ribonucleoside-diphosphate reductase beta chain: nrdF (F11_07465).
(2) dADP <=> dATP. ATP + dADP <=> ADP + dATP (R01137, EC 2.7.4.6). Catalysed by nucleoside-diphosphate kinase: ndk.
(3) New starting compound: GDP => dGDP. dGDP + Thioredoxin disulfide + H2O <=> GDP + Thioredoxin (R02019, EC 1.17.4.1). Catalysed by ribonucleoside-diphosphate reductase alpha chain: F11_12540, F11_16690, F11_07460; ribonucleoside-diphosphate reductase beta chain: nrdF.
(4) dGDP <=> dGTP. ATP + dGDP <=> ADP + dGTP (R01857, EC 2.7.4.6). Catalysed by nucleoside-diphosphate kinase: ndk.
(5) New starting compound: CDP => dCDP. dCDP + Thioredoxin disulfide + H2O <=> Thioredoxin + CDP (R02024, EC 1.17.4.1). Catalysed by ribonucleoside-diphosphate reductase alpha chain: F11_12540, F11_16690, F11_07460; ribonucleoside-diphosphate reductase beta chain: nrdF.
(6) dCDP => dCTP. ATP + dCDP <=> ADP + dCTP (R02326, EC 2.7.4.6). Catalysed by nucleoside-diphosphate kinase: ndk.
(7) New starting compound: UDP => dUDP. dUDP + Thioredoxin disulfide + H2O <=> Thioredoxin + UDP (R02018, EC 1.17.4.1). Catalysed by ribonucleoside-diphosphate reductase alpha chain: F11_12540, F11_16690, F11_07460; ribonucleoside-diphosphate reductase beta chain: nrdF.
(8) dUDP => dUTP. ATP + dUDP <=> ADP + dUTP (R02331, EC 2.7.4.6). Catalysed by nucleoside-diphosphate kinase: ndk.

Reaction sequence 5 (genes listed for only part of it)
(1) AMP => IMP. Reaction R00181. No gene is listed for this step.
(2) IMP => Inosine. IMP + H2O <=> Inosine + Orthophosphate (R01126, EC 3.1.3.5). Catalysed by 5'/3'-nucleotidase: surE (F11_09105); 5'-nucleotidase / UDP-sugar diphosphatase: F11_12755.
(3) From the substrate of step 1: AMP => Adenosine. AMP + H2O <=> Adenosine + Orthophosphate (R00183, EC 3.1.3.5). Catalysed by 5'/3'-nucleotidase: surE; 5'-nucleotidase / UDP-sugar diphosphatase: F11_12755.
(4) Adenosine => Inosine. Adenosine + H2O <=> Inosine + Ammonia (R01560, EC 3.5.4.4). Catalysed by purine-nucleoside/S-methyl-5'-thioadenosine phosphorylase / adenosine deaminase: F11_03295.
(5) Inosine <=> Hypoxanthine. Inosine + Orthophosphate <=> Hypoxanthine + alpha-D-Ribose 1-phosphate (R01863, EC 2.4.2.1). Catalysed by purine-nucleoside/S-methyl-5'-thioadenosine phosphorylase / adenosine deaminase: F11_03295.
(6) Hypoxanthine => Xanthine. Reaction R01768 or R01769. No gene is listed for this step.
(7) Xanthine => Urate. Reaction R02103 or R02107. No gene is listed for this step.

Reaction sequence 6 (genes listed for only part of it)
(1) GMP => Guanosine. GMP + H2O <=> Guanosine + Orthophosphate (R01227, EC 3.1.3.5). Catalysed by 5'/3'-nucleotidase: surE; 5'-nucleotidase / UDP-sugar diphosphatase: F11_12755.
(2) Guanosine <=> Guanine. Guanosine + Orthophosphate <=> Guanine + alpha-D-Ribose 1-phosphate (R02147, EC 2.4.2.1). Catalysed by purine-nucleoside/S-methyl-5'-thioadenosine phosphorylase / adenosine deaminase: F11_03295.
(3) Guanine => Xanthine. Reaction R01676. No gene is listed for this step.
(4) Xanthine => Urate. Reaction R02103 or R02107. No gene is listed for this step.

Further reactions
- D-Ribose 5-phosphate => 5-Phospho-alpha-D-ribose 1-diphosphate. ATP + D-Ribose 5-phosphate <=> AMP + 5-Phospho-alpha-D-ribose 1-diphosphate (R01049, EC 2.7.6.1). Catalysed by ribose-phosphate pyrophosphokinase: F11_03305.
- 1-(5'-Phosphoribosyl)-5-amino-4-imidazolecarboxamide <=> 5-Amino-4-imidazolecarboxyamide. 1-(5'-Phosphoribosyl)-5-amino-4-imidazolecarboxamide + Diphosphate <=> 5-Amino-4-imidazolecarboxyamide + 5-Phospho-alpha-D-ribose 1-diphosphate (R04378, EC 2.4.2.7). Catalysed by adenine phosphoribosyltransferase: F11_03105.
- Adenine => Hypoxanthine. Adenine + H2O <=> Hypoxanthine + Ammonia (R01244, EC 3.5.4.2). Catalysed by adenine deaminase: F11_03930.
- dAMP <=> dADP. ATP + dAMP <=> ADP + dADP (R01547, EC 2.7.4.3). Catalysed by adenylate kinase: F11_13700.
- dAMP <=> Deoxyadenosine. dAMP + H2O <=> Deoxyadenosine + Orthophosphate (R02088, EC 3.1.3.5, 3.1.3.89). Catalysed by 5'/3'-nucleotidase: surE; 5'-nucleotidase: F11_01130; 5'-nucleotidase / UDP-sugar diphosphatase: F11_12755.
- AMP <=> Adenine. AMP + Diphosphate <=> Adenine + 5-Phospho-alpha-D-ribose 1-diphosphate (R00190, EC 2.4.2.7). Catalysed by adenine phosphoribosyltransferase: F11_03105.
- Adenosine <=> Adenine. Adenosine + Orthophosphate <=> Adenine + alpha-D-Ribose 1-phosphate (R01561, EC 2.4.2.1). Catalysed by purine-nucleoside/S-methyl-5'-thioadenosine phosphorylase / adenosine deaminase: F11_03295.
- Xanthine => Xanthosine 5'-phosphate. Xanthosine 5'-phosphate + Diphosphate <=> Xanthine + 5-Phospho-alpha-D-ribose 1-diphosphate (R02142, EC 2.4.2.22). Catalysed by xanthine phosphoribosyltransferase: F11_17010.
- Xanthosine 5'-phosphate => Xanthosine. Xanthosine 5'-phosphate + H2O <=> Xanthosine + Orthophosphate (R02719, EC 3.1.3.5). Catalysed by 5'/3'-nucleotidase: surE; 5'-nucleotidase / UDP-sugar diphosphatase: F11_12755.
- Oxamate => Oxalate + Ammonia. Oxamate + H2O <=> Oxalate + Ammonia (R11617, EC 3.5.1.126). Catalysed by oxamate amidohydrolase: F11_17005.
- ATP => AMP. ATP + H2O <=> AMP + Diphosphate (R00087, EC 3.6.1.9). Catalysed by nucleoside triphosphate diphosphatase: F11_08710.
- ATP => 3',5'-Cyclic AMP. ATP <=> 3',5'-Cyclic AMP + Diphosphate (R00089, EC 4.6.1.1). Catalysed by adenylate cyclase: F11_05520.
- 3',5'-Cyclic AMP => AMP. 3',5'-Cyclic AMP + H2O <=> AMP (R00191, EC 3.1.4.53). Catalysed by 3',5'-cyclic-AMP phosphodiesterase: F11_17875.
- ATP => dATP. ATP + Formate <=> dATP + CO2 + H2O (R11634, EC 1.1.98.6). Catalysed by ribonucleoside-triphosphate reductase (formate): F11_06595.
- Guanine => GMP. GMP + Diphosphate <=> Guanine + 5-Phospho-alpha-D-ribose 1-diphosphate (R01229, EC 2.4.2.22). Catalysed by xanthine phosphoribosyltransferase: F11_17010.
- dGTP => dGMP. dGTP + H2O <=> dGMP + Diphosphate (R01855, EC 3.6.1.-). Catalysed by XTP/dITP diphosphohydrolase: F11_18625.
- dGMP <=> Deoxyguanosine. dGMP + H2O <=> Deoxyguanosine + Orthophosphate (R01968, EC 3.1.3.5, 3.1.3.89). Catalysed by 5'/3'-nucleotidase: surE; 5'-nucleotidase: F11_01130; 5'-nucleotidase / UDP-sugar diphosphatase: F11_12755.
- dGMP <=> dGDP. ATP + dGMP <=> ADP + dGDP (R02090, EC 2.7.4.8). Catalysed by guanylate kinase: gmk.
- N6-Succino-2-amino-2'-deoxyadenylate => dZMP. N6-Succino-2-amino-2'-deoxyadenylate <=> dZMP + Fumarate (R12851, EC 4.3.2.2). Catalysed by adenylosuccinate lyase: F11_10090, F11_03675.
- dZMP => dZDP. dZMP + ATP <=> dZDP + ADP (R12852, EC 2.7.4.8). Catalysed by guanylate kinase: gmk.
- dZDP => dZTP. dZDP + ATP <=> dZTP + ADP (R12853, EC 2.7.4.6). Catalysed by nucleoside-diphosphate kinase: ndk.
- dGTP => Deoxyguanosine. dGTP + H2O <=> Deoxyguanosine + Triphosphate (R01856, EC 3.1.5.1). Catalysed by dGTPase: F11_09160.
- GTP => GMP. GTP + H2O <=> GMP + Diphosphate (R00426, EC 3.6.1.9). Catalysed by nucleoside triphosphate diphosphatase: F11_08710.
- GTP => Guanosine 3'-diphosphate 5'-triphosphate. ATP + GTP <=> AMP + Guanosine 3'-diphosphate 5'-triphosphate (R00429, EC 2.7.6.5). Catalysed by GTP diphosphokinase / guanosine-3',5'-bis(diphosphate) 3'-diphosphatase: F11_09540.
- Guanosine 3'-diphosphate 5'-triphosphate <=> Guanosine 3',5'-bis(diphosphate). Guanosine 3'-diphosphate 5'-triphosphate + H2O <=> Guanosine 3',5'-bis(diphosphate) + Orthophosphate (R03409, EC 3.6.1.11, 3.6.1.40). Catalysed by exopolyphosphatase / guanosine-5'-triphosphate,3'-diphosphate pyrophosphatase: F11_01245, F11_11130.
- Guanosine 3',5'-bis(diphosphate) <=> GDP. Guanosine 3',5'-bis(diphosphate) + H2O <=> GDP + Diphosphate (R00336, EC 3.1.7.2). Catalysed by GTP diphosphokinase / guanosine-3',5'-bis(diphosphate) 3'-diphosphatase: F11_09540.
- GTP => 3',5'-Cyclic GMP. GTP <=> 3',5'-Cyclic GMP + Diphosphate (R00434, EC 4.6.1.1). Catalysed by adenylate cyclase: F11_05520.
- GTP => dGTP. GTP + Formate <=> dGTP + CO2 + H2O (R11633, EC 1.1.98.6). Catalysed by ribonucleoside-triphosphate reductase (formate): F11_06595.
- IDP <=> ITP. ATP + IDP <=> ADP + ITP (R00722, EC 2.7.4.6). Catalysed by nucleoside-diphosphate kinase: ndk.
- ITP => IMP. ITP + H2O <=> IMP + Diphosphate (R00720, EC 3.6.1.66). Catalysed by XTP/dITP diphosphohydrolase: F11_18625; nucleoside triphosphate diphosphatase: F11_08710.
- ADP-ribose => D-Ribose 5-phosphate. ADP-ribose + H2O <=> AMP + D-Ribose 5-phosphate (R01054, EC 3.6.1.13, 3.6.1.-). Catalysed by ADP-ribose diphosphatase: F11_07870.
- alpha-D-Ribose 1-phosphate <=> D-Ribose 5-phosphate (R01057, EC 5.4.2.2). Catalysed by phosphoglucomutase: F11_10875.
- XTP => Xanthosine 5'-phosphate. XTP + H2O <=> Xanthosine 5'-phosphate + Diphosphate (R02720, EC 3.6.1.66). Catalysed by XTP/dITP diphosphohydrolase: F11_18625.
- dIDP <=> dITP. ATP + dIDP <=> ADP + dITP (R03530, EC 2.7.4.6). Catalysed by nucleoside-diphosphate kinase: ndk.
- dITP => 2'-Deoxyinosine 5'-phosphate. dITP + H2O <=> 2'-Deoxyinosine 5'-phosphate + Diphosphate (R03531, EC 3.6.1.66). Catalysed by XTP/dITP diphosphohydrolase: F11_18625.
- 2',3'-Cyclic AMP => 3'-AMP. 2',3'-Cyclic AMP + H2O <=> 3'-AMP (R03537, EC 3.1.4.16). Catalysed by 2',3'-cyclic-nucleotide 2'-phosphodiesterase: F11_05590.
- 3'-AMP => Adenosine. 3'-AMP + H2O <=> Adenosine + Orthophosphate (R01562, EC 3.1.3.6). Catalysed by 5'/3'-nucleotidase: surE.
- 2',3'-Cyclic GMP => Guanosine 3'-phosphate. 2',3'-Cyclic GMP + H2O <=> Guanosine 3'-phosphate (R05135, EC 3.1.4.16). Catalysed by 2',3'-cyclic-nucleotide 2'-phosphodiesterase: F11_05590.
- Guanosine 3'-phosphate => Guanosine. Guanosine 3'-phosphate + H2O <=> Guanosine + Orthophosphate (R02148, EC 3.1.3.6). Catalysed by 5'/3'-nucleotidase: surE.
- Sulfate => Adenylyl sulfate. ATP + Sulfate <=> Diphosphate + Adenylyl sulfate (R00529, EC 2.7.7.4). Catalysed by bifunctional enzyme CysN/CysC: F11_11775; sulfate adenylyltransferase subunit 2: F11_11770.
- Adenylyl sulfate => 3'-Phosphoadenylyl sulfate. ATP + Adenylyl sulfate <=> ADP + 3'-Phosphoadenylyl sulfate (R00509, EC 2.7.1.25). Catalysed by bifunctional enzyme CysN/CysC: F11_11775.

Compounds on the reference map, across all species
ATP; ADP; CO2; Ammonia; AMP; GDP; Glycine; DNA; GTP; RNA; Glyoxylate; 3'-Phosphoadenylyl sulfate; Adenosine 3',5'-bisphosphate; Sulfate; L-Glutamine; ITP; Urea; IDP; D-Ribose 5-phosphate; 5-Phospho-alpha-D-ribose 1-diphosphate; IMP; dATP; GMP; Adenine; Carbamoyl phosphate; dADP; Oxalate; Adenosine; Adenylyl sulfate; Guanine; Hypoxanthine; dGTP; HCO3-; Inosine; ADP-ribose; Deoxyguanosine; dAMP; dGDP; dGMP; Urate; Xanthine; Guanosine; Allantoate; Deoxyadenosine; 3',5'-Cyclic AMP; (S)-Ureidoglycolate; alpha-D-Ribose 1-phosphate; Xanthosine 5'-phosphate; XTP; Oxalureate; 3',5'-Cyclic GMP; Guanosine 3',5'-bis(diphosphate); P1,P4-Bis(5'-adenosyl)tetraphosphate; P1,P4-Bis(5'-guanosyl) tetraphosphate; dIDP; dITP; 3'-AMP; Oxamate; Xanthosine; (S)-Ureidoglycine; (R)(-)-Allantoin; (S)-Allantoin; 2',3'-Cyclic AMP; N-Formiminoglycine; 5-Phosphoribosylamine; Aminoimidazole ribotide; Adenosine tetraphosphate; Inosine 5'-tetraphosphate; N6-(1,2-Dicarboxyethyl)-AMP; 5'-Phosphoribosylglycinamide; 5-Amino-4-imidazolecarboxyamide; 5'-Phosphoribosyl-N-formylglycinamide; P1,P4-Bis(5'-xanthosyl) tetraphosphate; Guanosine 3'-diphosphate 5'-triphosphate; 2-(Formamido)-N1-(5'-phosphoribosyl)acetamidine; 1-(5'-Phosphoribosyl)-5-amino-4-imidazolecarboxamide; 1-(5'-Phosphoribosyl)-5-formamido-4-imidazolecarboxamide; 1-(5-Phospho-D-ribosyl)-5-amino-4-imidazolecarboxylate; 1-(5'-Phosphoribosyl)-5-amino-4-(N-succinocarboxamide)-imidazole; 5-Aminoimidazole; Deoxyinosine; Urate-3-ribonucleoside; 5-Ureido-4-imidazole carboxylate; 5-Amino-4-imidazole carboxylate; Acetyl adenylate; Guanosine 3'-phosphate; 2',3'-Cyclic GMP; Imidazolone; 2'-Deoxyinosine 5'-phosphate; P1,P3-Bis(5'-adenosyl) triphosphate; 5'-Benzoylphosphoadenosine; 5'-Butyrylphosphoinosine; 5-Hydroxyisourate; 5-Hydroxy-2-oxo-4-ureido-2,5-dihydro-1H-imidazole-5-carboxylate; 5-Carboxyamino-1-(5-phospho-D-ribosyl)imidazole; N6-Succino-2-amino-2'-deoxyadenylate; dZMP; dZDP; dZTP; 8-Hydroxyadenine; 2,8-Dihydroxyadenine

The pathway described above: Purine metabolism - Rhodospirillum rubrum F11
KEGG pathway rrf00230
Class: Metabolism > Nucleotide metabolism

Modules complete in this genome
- De novo purine biosynthesis, PRPP + glutamine => IMP (M00048)
- Adenine ribonucleotide biosynthesis, IMP => ADP,ATP (M00049)
- Guanine ribonucleotide biosynthesis, IMP => GDP,GTP (M00050)
- Deoxyribonucleotide biosynthesis, ADP/GDP/CDP/UDP => dATP/dGTP/dCTP/dUTP (M00053)
- PRPP biosynthesis, ribose-5P => PRPP (M00005)

Related pathways
- Pentose phosphate pathway; Arginine biosynthesis; Alanine, aspartate and glutamate metabolism; Glycine, serine and threonine metabolism; Histidine metabolism; Glyoxylate and dicarboxylate metabolism; Thiamine metabolism; Riboflavin metabolism; Folate biosynthesis
